Organism: Bos taurus
Category: Metabolic
Propagated by homology from PW041465

Summary
A triglyceride (TG, triacylglycerol, TAG, or triacylglyceride) is an ester derived from glycerol and three fatty acids. Triglycerides are the main constituents of body fat in humans and other animals, as well as vegetable fat. They are also present in the blood to enable the bidirectional transference of adipose fat and blood glucose from the liver, and are a major component of human skin oils (Wikipedia). De novo biosynthesis of triglycerides is also known as the phosphatidic acid pathway, and it is mainly associated with the liver and adipose tissue. All membrane-localized enzymes are coloured dark green in the image. First, dihydroxyacetone phosphate (or glycerone phosphate) from glycolysis is used by the cytosolic enzyme glycerol-3-phosphate dehydrogenase [NAD(+)] to synthesize sn-glycerol 3-phosphate. Second, the mitochondrial outer membrane enzyme glycerol-3-phosphate acyltransferase esterifies an acyl-group to the sn-1 position of sn-glycerol 3-phosphate to form 1-acyl-sn-glycerol 3-phosphate (lysophosphatidic acid or LPA). The next three steps are localized to the endoplasmic reticulum membrane. The enzyme 1-acyl-sn-glycerol-3-phosphate acyltransferase converts LPA into phosphatidic acid (1,2-diacyl-sn-glycerol 3-phosphate) by esterifying an acyl-group to the sn-2 position of the glycerol backbone. Next, magnesium-dependent phosphatidate phosphatase catalyzes the conversion of phosphatidic acid into diacylglycerol. Last, the enzyme diacylglycerol O-acyltransferase synthesizes triacylglycerol from diacylglycerol and a fatty acyl-CoA.

Proteins
Glycerol-3-phosphate dehydrogenase [NAD(+)], cytoplasmic (GPD1, Q5EA88); Dihydroxyacetone phosphate acyltransferase (GNPAT, A4IF87); Lipin 1 (LPIN1, E1BPE8); Diacylglycerol O-acyltransferase 1 (DGAT1, Q8MK44); 1-acyl-sn-glycerol-3-phosphate acyltransferase alpha (AGPAT1, Q95JH2)

Metabolites
Coenzyme A; DG(i-20:0/i-18:0/0:0); Dihydroxyacetone phosphate; Glycerol 3-phosphate; Hydrogen Ion; Isoeicosanoyl-CoA; Isooctadecanoyl-CoA; Isotetracosanoyl-CoA; LPA(i-20:0/0:0); NAD; NADH; PA(i-20:0/i-18:0); Phosphate; TG(i-20:0/i-18:0/i-24:0); Water

Reactions and transport
1. NADH + Dihydroxyacetone phosphate + Hydrogen Ion => NAD + Glycerol 3-phosphate; enzyme: Glycerol-3-phosphate dehydrogenase [NAD(+)], cytoplasmic (GPD1)
2. Isoeicosanoyl-CoA + Glycerol 3-phosphate => Coenzyme A + LPA(i-20:0/0:0); enzyme: Dihydroxyacetone phosphate acyltransferase (GNPAT)
3. Transport: LPA(i-20:0/0:0) [Mitochondrial Outer Membrane] => LPA(i-20:0/0:0) [Endoplasmic Reticulum Membrane]
4. LPA(i-20:0/0:0) + Isooctadecanoyl-CoA => Coenzyme A + PA(i-20:0/i-18:0); enzyme: 1-acyl-sn-glycerol-3-phosphate acyltransferase alpha (AGPAT1)
5. Water + PA(i-20:0/i-18:0) => DG(i-20:0/i-18:0/0:0) + Phosphate; enzyme: Lipin 1 (LPIN1)
6. Isotetracosanoyl-CoA + DG(i-20:0/i-18:0/0:0) => Coenzyme A + TG(i-20:0/i-18:0/i-24:0); enzyme: Diacylglycerol O-acyltransferase 1 (DGAT1)

Linked pathways
Glycolysis via Dihydroxyacetone phosphate

References
PMID 8944226

Pathway: De Novo Triacylglycerol Biosynthesis TG(i-20:0/i-18:0/i-24:0) (SMP0111248, PW112291)